One subsystem of Lactobacillus rhamnosus strain Lrh17 (Tjmoutinho/Lactobacillus), a genome-scale metabolic model of Lacticaseibacillus rhamnosus: 10 reactions and 9 genes.
The model file names no subsystems; reactions are grouped by the subsystem or pathway that their identifiers have in BiGG, VMH, KEGG or MetaCyc, so a group may be only a fragment of its pathway.

1. N-Ribosylnicotinamide:orthophosphate ribosyltransferase, EC 2.4.2.1
   Phosphate + N-Ribosylnicotinamide <=> H+ + Nicotinamide + Ribose 1-phosphate  (cytosol)
   Genes: 47715_._165_._peg_._2052

2. Nicotinamide amidohydrolase, EC 3.5.1.19, 3.5.1.4
   H2O + Nicotinamide => NH3 + Niacin  (cytosol)
   Genes: 47715_._165_._peg_._320

3. Nicotinate D-ribonucleoside:orthophosphate ribosyltransferase, EC 2.4.2.1
   Phosphate + Nicotinate D-ribonucleoside <=> H+ + Niacin + Ribose 1-phosphate  (cytosol)
   Genes: 47715_._165_._peg_._2052

4. Nicotinate D-ribonucleotide:diphosphate phosphoribosyltransferase, EC 2.4.2.11
   PPi + Nicotinate ribonucleotide <=> PRPP + Niacin  (cytosol)
   Genes: 47715_._165_._peg_._2825 or 47715_._165_._peg_._319

5. Nicotinate-nucleotide:pyrophosphate phosphoribosyltransferase (carboxylating), EC 2.4.2.19
   H+ + PRPP + Quinolinate => CO2 + PPi + Nicotinate ribonucleotide  (cytosol)
   Genes: 47715_._165_._peg_._510

6. ATP:nicotinamide-nucleotide adenylyltransferase, EC 2.7.7.1, 2.7.7.18
   ATP + Nicotinate ribonucleotide <=> PPi + Deamido-NAD  (cytosol)
   Genes: 47715_._165_._peg_._2731 or 47715_._165_._peg_._2731

7. deamido-NAD+:ammonia ligase (AMP-forming), EC 6.3.1.5, 6.3.5.1
   ATP + NH3 + Deamido-NAD => NAD + PPi + AMP + 2 H+  (cytosol)
   Genes: 47715_._165_._peg_._2823

8. ATP:N-ribosylnicotinamide 5'-phosphotransferase, EC 2.7.1.22
   ATP + N-Ribosylnicotinamide <=> ADP + H+ + Nicotinamide ribonucleotide  (cytosol)
   Genes: 47715_._165_._peg_._1611

9. ATP:nicotinamide-nucleotide adenylyltransferase, EC 2.7.7.1, 2.7.7.18
   ATP + Nicotinamide ribonucleotide <=> NAD + PPi  (cytosol)
   Genes: 47715_._165_._peg_._2731

10. ATP:NAD+ 2'-phosphotransferase, EC 2.7.1.23
   ATP + NAD <=> NADP + ADP + H+  (cytosol)
   Genes: 47715_._165_._peg_._2025

Subsystem: Nicotinate and nicotinamide metabolism